Bile acid metabolism in Bacteroides ovatus ATCC 8483
Subsystem of AGORA2 Bacteroides ovatus ATCC 8483, a genome-scale metabolic model of Bacteroides ovatus ATCC 8483, version 2.01. It holds 3 reactions.

1. Glycochenodeoxycholate hydrolysis by bile salt hydrolase (EC 3.5.1.24), periplasmatic (GCDCHOLBHSepp)
   glycochenodeoxycholate + H2O → chenodeoxycholate + Glycine + H+  (periplasm)

2. Taurochenodeoxycholate hydrolysis by bile salt hydrolase (EC 3.5.1.24, EC 3.5.1.74), periplasmatic (TCDCHOLBHSepp)
   H2O + taurochenodeoxycholate → chenodeoxycholate + H+ + Taurine  (periplasm)

3. Taurocholate hydrolysis by bile salt hydrolase (EC 3.5.1.24), periplasmatic (TCHOLBHSepp)
   H2O + taurocholate → Cholate + H+ + Taurine  (periplasm)